reduced_model_CF_ZeLa_P6_Bio144 (LewisLabUCSD/iCHO3K): PYRUVATE METABOLISM
Organism: an organism or community that the file does not name
19 reactions and 31 genes.

1. hydroxyacylglutathione hydrolase, mitochondrial, EC 3.1.2.6
   h2o + (r)-s-lactoylglutathionate(1-) → proton + reduced glutathione + (r)-lactate  (mitochondrion)
   Genes: Hagh

2. lactaldehyde dehydrogenase, mitochondrial
   h2o + nicotinamide adenine dinucleotide + (s)-lactaldehyde → 2 proton + nicotinamide adenine dinucleotide - reduced + (s)-lactate  (mitochondrion)
   Genes: Aldh6a1 or Aldh5a1 or Aldh4a1 or Aldh18a1 or Aldh2 or Aldh1b1

3. malic enzyme (NADP), EC 1.1.1.40
   nicotinamide adenine dinucleotide phosphate + (s)-malate(2-) → co2 + nicotinamide adenine dinucleotide phosphate - reduced + pyruvate  (cytosol)
   Genes: Me1

4. methyglyoxylate synthase 2 (from g3p)
   glyceraldehyde 3-phosphate → phosphate + methylglyoxal  (cytosol)

5. aldose reductase (methylglyoxal), EC 1.1.1, 1.1.1.-
   proton + nicotinamide adenine dinucleotide phosphate - reduced + methylglyoxal → nicotinamide adenine dinucleotide phosphate + acetol cytosol  (cytosol)
   Genes: LOC100751755 or Akr1b1 or Akr1a1

6. aldose reductase (acetol)
   proton + nicotinamide adenine dinucleotide phosphate - reduced + acetol cytosol → nicotinamide adenine dinucleotide phosphate + (s)-propane-1,2-diol  (cytosol)
   Genes: LOC100751755 or Akr1b1 or Akr1a1

7. alcohol dehydrogenase (L-1,2-propanediol)
   nicotinamide adenine dinucleotide + (s)-propane-1,2-diol → proton + nicotinamide adenine dinucleotide - reduced + (s)-lactaldehyde  (cytosol)
   Genes: LOC100767633 or LOC100756617 or LOC100760081 or LOC100767061 or Adh7 or Adh5 or Adhfe1 or LOC100773005

8. alcohol dehydrogenase (L-lactaldehyde), EC 1.1.1.21, 1.1.1.6, 1.1.1.78
   nicotinamide adenine dinucleotide + (s)-lactaldehyde → proton + nicotinamide adenine dinucleotide - reduced + methylglyoxal  (cytosol)
   Genes: LOC100767633 or LOC100756617 or LOC100760081 or LOC100767061 or Adh7 or Adh5 or Adhfe1 or LOC100773005

9. D-Lactaldehyde:NAD+ 1-oxidoreductase, EC 1.1.1.78, 1.1.1.79
   proton + nicotinamide adenine dinucleotide - reduced + methylglyoxal → nicotinamide adenine dinucleotide + (r)-lactaldehyde  (cytosol)
   Genes: Akr1b1

10. alcohol dehydrogenase (D-lactaldehyde)
   nicotinamide adenine dinucleotide + (r)-lactaldehyde → proton + nicotinamide adenine dinucleotide - reduced + methylglyoxal  (cytosol)
   Genes: LOC100767633 or LOC100756617 or LOC100760081 or LOC100767061 or Adh7 or Adh5 or Adhfe1 or LOC100773005

11. D-Lactaldehyde:NAD+ oxidoreductase (glutathione-formylating)
   nicotinamide adenine dinucleotide + reduced glutathione + (r)-lactaldehyde ⇌ proton + nicotinamide adenine dinucleotide - reduced + (r)-s-lactoylglutathionate(1-)  (cytosol)
   Genes: Adh5

12. hydroxyacylglutathione hydrolase, EC 3.1.2.6
   h2o + (r)-s-lactoylglutathionate(1-) → proton + reduced glutathione + (r)-lactate  (cytosol)
   Genes: Hagh

13. lactaldehyde dehydrogenase, EC 1.2.1.23, 1.2.1.3
   h2o + nicotinamide adenine dinucleotide + (r)-lactaldehyde → 2 proton + nicotinamide adenine dinucleotide - reduced + (r)-lactate  (cytosol)
   Genes: LOC100756470 or Aldh1a3 or LOC100755596 or LOC100757658 or LOC100757371 or Aldh7a1 or Aldh9a1 or Aldh3b2 or Aldh1a2

14. Propane-1,2-diol:NAD+ 1-oxidoreductase
   proton + nicotinamide adenine dinucleotide - reduced + (r)-lactaldehyde → nicotinamide adenine dinucleotide + (r)-propane-1,2-diol  (cytosol)
   Genes: Akr1b1

15. alcohol dehydrogenase (D-1,2-propanediol), EC 1.1.1.77
   nicotinamide adenine dinucleotide + (r)-propane-1,2-diol → proton + nicotinamide adenine dinucleotide - reduced + (r)-lactaldehyde  (cytosol)
   Genes: LOC100767633 or LOC100756617 or LOC100760081 or LOC100767061 or Adh7 or Adh5 or Adhfe1 or LOC100773005

16. Propane-1,2-diol:NADP+ 1-oxidoreductase, EC 1.1.1
   proton + nicotinamide adenine dinucleotide phosphate - reduced + (r)-lactaldehyde → nicotinamide adenine dinucleotide phosphate + (r)-propane-1,2-diol  (cytosol)
   Genes: Akr1a1 or LOC100757262 or Akr1b8 or Akr1b1

17. Propane-1, 2-Diol:NAD+ 1-Oxidoreductase
   proton + nicotinamide adenine dinucleotide phosphate - reduced + (s)-lactaldehyde → nicotinamide adenine dinucleotide phosphate + (r)-propane-1,2-diol  (cytosol)
   Genes: Akr1b1 or Akr1b8

18. lactaldehyde dehydrogenase, EC 1.2.1.22
   h2o + nicotinamide adenine dinucleotide + (s)-lactaldehyde → 2 proton + nicotinamide adenine dinucleotide - reduced + (s)-lactate  (cytosol)
   Genes: LOC100756470 or Aldh1a3 or LOC100755596 or LOC100757658 or LOC100757371 or Aldh7a1 or Aldh9a1 or Aldh3b2 or Aldh1a2

19. pyruvate carboxylase, EC 6.4.1.1
   pyruvate + atp c10h12n5o13p3 + bicarbonate → proton + oxaloacetate + adp c10h12n5o10p2 + phosphate  (mitochondrion)
   Genes: Pc

Genes: LOC100767633, LOC100756617, LOC100760081, LOC100767061, Adh7, Adh5, Adhfe1, LOC100773005, LOC100751755, Akr1b1, Akr1a1, Hagh, Akr1b8, LOC100756470, Aldh1a3, LOC100755596, LOC100757658, LOC100757371, Aldh7a1, Aldh9a1, Aldh3b2, Aldh1a2, Aldh6a1, Aldh5a1, Aldh4a1, Aldh18a1, Aldh2, Aldh1b1, Me1, Pc, LOC100757262